Inositol phosphate metabolism in Salmonella enterica subsp enterica serovar Heidelberg str SL476
Subsystem of AGORA2 Salmonella enterica subsp enterica serovar Heidelberg str SL476, a genome-scale metabolic model of Salmonella enterica subsp enterica serovar Heidelberg str SL476, version 2.01. It holds 12 reactions and 13 genes.

1. D-2,3-Dikety 4-deoxy-epi-inisitol dehydratase (DKDID2), EC 3.7.1.22
   D-2,3-Diketo 4-deoxy-epi-inositol + Water → 5-Deoxy glucuronic acid + proton  (cytosol)
   Genes: SEHA_RS11290

2. 1-Phosphatidyl-1D-Myo-Inositol-3, 4-Bisphosphate 4-Phosphohydrolase (HMR_6549), EC 3.1.3.66
   Water + 1-phosphatidyl-1D-myo-inositol 3,4-bisphosphate(5-) → 1-phosphatidyl-1D-myo-inositol 3-phosphate(3-) + hydrogenphosphate  (cytosol)
   Genes: SEHA_RS23300

3. Phosphatidylinositol-3, 4, 5-Trisphosphate 3-Phosphatase (HMR_6550), EC 3.1.3.67
   Water + 1-phosphatidyl-1D-myo-inositol 3,4-bisphosphate(5-) → 1-phosphatidyl-1D-myo-inositol 4-phosphate(3-) + hydrogenphosphate  (cytosol)
   Genes: WP_000106854.1

4. ATP:1-phosphatidyl-1D-myo-inositol-4-phosphate 5-phosphotransferase (PMIPPT)
   ATP + 1-phosphatidyl-1D-myo-inositol 4-phosphate(3-) ⇌ ADP + proton + phosphatidylinositol 4,5-bisphosphate  (cytosol)
   Genes: WP_000983570.1 or WP_000818621.1

5. Phosphatidylinositol-3,4,5-trisphosphate 3-phosphohydrolase (PITPPH)
   Water + 1-phosphatidyl-1D-myo-inositol 3,4,5-trisphosphate(7-) ⇌ phosphatidylinositol 4,5-bisphosphate + hydrogenphosphate  (cytosol)
   Genes: WP_000948786.1

6. Inositol-1, 3-Bisphosphate 3-Phosphatase (MI13PP), EC 3.1.3.64
   Water + 1D-myo-Inositol 1,3-bisphosphate → 1D-myo-inositol 1-phosphate(2-) + hydrogenphosphate  (cytosol)
   Genes: WP_000106854.1

7. Myo-Inositol 1-Phosphatase (MI1PP), EC 3.1.3.25
   Water + 1D-myo-inositol 1-phosphate(2-) → myo-inositol + hydrogenphosphate  (cytosol)
   Genes: SEHA_RS13945

8. Inositol-1, 4, 5-Trisphosphate 3-Kinase (MI145PK)
   ATP + 1D-myo-inositol 1,4,5-trisphosphate(6-) → ADP + proton + 1D-myo-inositol 1,3,4,5-tetrakisphosphate(8-)  (cytosol)
   Genes: WP_000561682.1 or SEHA_RS05695

9. Inositol-3, 4-Bisphosphate 4-Phosphatase (MI34PP), EC 3.1.3.66
   Water + 1D-myo-Inositol 3,4-bisphosphate → 1D-myo-inositol 3-phosphate(2-) + hydrogenphosphate  (cytosol)
   Genes: SEHA_RS23300

10. Myo-Inositol 3-Phosphatase (MI3PP), EC 3.1.3.25
   Water + 1D-myo-inositol 3-phosphate(2-) → myo-inositol + hydrogenphosphate  (cytosol)
   Genes: SEHA_RS13945

11. Myo-Inositol 4-Phosphatase (MI4PP), EC 3.1.3.25
   Water + 1D-myo-inositol 4-phosphate(2-) → myo-inositol + hydrogenphosphate  (cytosol)
   Genes: SEHA_RS13945

12. myo-Inositol-hexakisphosphate 6-phosphohydrolase (MINOHPPH)
   Water + myo-inositol hexakisphosphate(12-) ⇌ myo-inositol 1,3,4,5,6-pentakisphosphate(10-) + hydrogenphosphate  (cytosol)
   Genes: SEHA_RS12135 or SEHA_RS24080 or WP_001132983.1 or SEHA_RS25950

Genes: SEHA_RS11290, SEHA_RS23300, WP_000106854.1, WP_000561682.1, SEHA_RS05695, SEHA_RS13945, SEHA_RS12135, SEHA_RS24080, WP_001132983.1, SEHA_RS25950, WP_000948786.1, WP_000983570.1, WP_000818621.1